A KEGG organism pathway
Organism: Patiriisocius sp. Uisw_017 (Prokaryotes > Bacteria > Bacteroidota > Patiriisocius)
Projected from a reference pathway through KEGG orthologs, so not all of it need apply to this organism.
Only part of this genome's gene assignments is listed here.

Reactions:
* D-Fructose 1,6-bisphosphate => D-Fructose 6-phosphate. D-Fructose 1,6-bisphosphate + H2O <=> D-Fructose 6-phosphate + Orthophosphate (R00762, EC 3.1.3.11). Catalysed by fructose-1,6-bisphosphatase I: fbp (ABXT67_04390).
* D-Erythrose 4-phosphate + D-Fructose 6-phosphate => Sedoheptulose 7-phosphate + D-Glyceraldehyde 3-phosphate. Sedoheptulose 7-phosphate + D-Glyceraldehyde 3-phosphate <=> D-Erythrose 4-phosphate + D-Fructose 6-phosphate (R08575, EC 2.2.1.2). Catalysed by transaldolase: fsa (ABXT67_16105).

The pathway described above: Carbon fixation in photosynthetic organisms - Patiriisocius sp. Uisw_017
KEGG pathway pati00710
Class: Metabolism > Energy metabolism
